KERATAN SULFATE METABOLISM in an organism or community that the file does not name
Subsystem of reduced_model_S40 (LewisLabUCSD/iCHO3K), a genome-scale metabolic model of an organism or community that the file does not name. It holds 75 reactions and 12 genes.

- h2o + keratan sulfate i → l-fucose + keratan sulfate i, degradation product 1 in the lysosome. alpha-fucosidase, lysosomal, encoded by Fuca1.
- h2o + keratan sulfate i, degradation product 1 → protein-linked asparagine residue (n-glycosylation site) + keratan sulfate i, degradation product 2 in the lysosome. glycosylasparaginase, lysosomal, encoded by Aga.
- h2o + keratan sulfate i, degradation product 2 → n-acetyl-d-glucosamine + keratan sulfate i, degradation product 3 in the lysosome. endo-beta-N-acetylglucosaminidase, lysosomal, no gene assigned.
- h2o + keratan sulfate i, degradation product 3 → n-acetylneuraminate + keratan sulfate i, degradation product 4 in the lysosome. sialidase, lysosomal, encoded by Ctsa and Glb1 and Galns and Neu1.
- h2o + keratan sulfate i, degradation product 4 → H+ + sulfate + keratan sulfate i, degradation product 5 in the lysosome. galactose-6-sulfate sulfatase, lysosomal, encoded by Ctsa and Glb1 and Galns and Neu1.
- 2 h2o + keratan sulfate i, degradation product 5 → 2 d-galactose + keratan sulfate i, degradation product 6 in the lysosome. beta-galactosidase, lysosomal, encoded by (Ctsa and Glb1 and Galns and Neu1) or (Ctsa and Glb1).
- 3 h2o + keratan sulfate i, degradation product 6 → 2 n-acetyl-d-glucosamine + H+ + sulfate + keratan sulfate i, degradation product 8 in the lysosome. Beta-N-Acetylhexosaminidase A, Lysosomal, encoded by Hexa or (Hexa and LOC100756663 and LOC100756951 and LOC100766960).
- h2o + keratan sulfate i, degradation product 8 → d-galactose + keratan sulfate i, degradation product 9 in the lysosome. beta-galactosidase, lysosomal, encoded by (Ctsa and Glb1 and Galns and Neu1) or (Ctsa and Glb1).
- 2 h2o + keratan sulfate i, degradation product 9 → n-acetyl-d-glucosamine + H+ + keratan sulfate i, degradation product 11 + sulfate in the lysosome. Beta-N-Acetylhexosaminidase A, Lysosomal, encoded by Hexa or (Hexa and LOC100756663 and LOC100756951 and LOC100766960).
- h2o + keratan sulfate i, degradation product 11 → d-galactose + keratan sulfate i, degradation product 12 in the lysosome. beta-galactosidase, lysosomal, encoded by (Ctsa and Glb1 and Galns and Neu1) or (Ctsa and Glb1).
- 2 h2o + keratan sulfate i, degradation product 12 → n-acetyl-d-glucosamine + H+ + sulfate + keratan sulfate i, degradation product 14 in the lysosome. Beta-N-Acetylhexosaminidase A, Lysosomal, encoded by Hexa or (Hexa and LOC100756663 and LOC100756951 and LOC100766960).
- h2o + keratan sulfate i, degradation product 14 → d-galactose + keratan sulfate i, degradation product 15 in the lysosome. beta-galactosidase, lysosomal, encoded by (Ctsa and Glb1 and Galns and Neu1) or (Ctsa and Glb1).
- 2 h2o + keratan sulfate i, degradation product 15 → n-acetyl-d-glucosamine + H+ + sulfate + keratan sulfate i, degradation product 17 in the lysosome. Beta-N-Acetylhexosaminidase A, Lysosomal, encoded by Hexa or (Hexa and LOC100756663 and LOC100756951 and LOC100766960).
- h2o + keratan sulfate i, degradation product 17 → d-galactose + keratan sulfate i, degradation product 18 in the lysosome. beta-galactosidase, lysosomal, encoded by (Ctsa and Glb1 and Galns and Neu1) or (Ctsa and Glb1).
- 2 h2o + keratan sulfate i, degradation product 18 → n-acetyl-d-glucosamine + H+ + sulfate + keratan sulfate i, degradation product 20 in the lysosome. Beta-N-Acetylhexosaminidase A, Lysosomal, encoded by Hexa or (Hexa and LOC100756663 and LOC100756951 and LOC100766960).
- h2o + keratan sulfate i, degradation product 20 → d-galactose + keratan sulfate i, degradation product 21 in the lysosome. beta-galactosidase, lysosomal, encoded by (Ctsa and Glb1 and Galns and Neu1) or (Ctsa and Glb1).
- 2 h2o + keratan sulfate i, degradation product 21 → n-acetyl-d-glucosamine + H+ + sulfate + keratan sulfate i, degradation product 23 in the lysosome. Beta-N-Acetylhexosaminidase A, Lysosomal, encoded by Hexa or (Hexa and LOC100756663 and LOC100756951 and LOC100766960).
- h2o + keratan sulfate i, degradation product 23 → d-galactose + keratan sulfate i, degradation product 24 in the lysosome. beta-galactosidase, lysosomal, encoded by (Ctsa and Glb1 and Galns and Neu1) or (Ctsa and Glb1).
- 2 h2o + keratan sulfate i, degradation product 24 → n-acetyl-d-glucosamine + H+ + sulfate + keratan sulfate i, degradation product 26 in the lysosome. Beta-N-Acetylhexosaminidase A, Lysosomal, encoded by Hexa or (Hexa and LOC100756663 and LOC100756951 and LOC100766960).
- h2o + keratan sulfate i, degradation product 26 → d-galactose + keratan sulfate i, degradation product 27 in the lysosome. beta-galactosidase, lysosomal, encoded by (Ctsa and Glb1 and Galns and Neu1) or (Ctsa and Glb1).
- 2 h2o + keratan sulfate i, degradation product 27 → n-acetyl-d-glucosamine + H+ + sulfate + keratan sulfate i, degradation product 29 in the lysosome. Beta-N-Acetylhexosaminidase A, Lysosomal, encoded by Hexa or (Hexa and LOC100756663 and LOC100756951 and LOC100766960).
- h2o + keratan sulfate i, degradation product 29 → d-galactose + keratan sulfate i, degradation product 30 in the lysosome. beta-galactosidase, lysosomal, encoded by (Ctsa and Glb1 and Galns and Neu1) or (Ctsa and Glb1).
- 2 h2o + keratan sulfate i, degradation product 30 → n-acetyl-d-glucosamine + H+ + sulfate + keratan sulfate i, degradation product 32 in the lysosome. Beta-N-Acetylhexosaminidase A, Lysosomal, encoded by Hexa or (Hexa and LOC100756663 and LOC100756951 and LOC100766960).
- h2o + keratan sulfate i, degradation product 32 → d-galactose + keratan sulfate i, degradation product 33 in the lysosome. beta-galactosidase, lysosomal, encoded by (Ctsa and Glb1 and Galns and Neu1) or (Ctsa and Glb1).
- 2 h2o + keratan sulfate i, degradation product 33 → n-acetyl-d-glucosamine + H+ + sulfate + keratan sulfate i, degradation product 35 in the lysosome. Beta-N-Acetylhexosaminidase A, Lysosomal, encoded by Hexa or (Hexa and LOC100756663 and LOC100756951 and LOC100766960).
- h2o + keratan sulfate i, degradation product 35 → d-galactose + keratan sulfate i, degradation product 36 in the lysosome. beta-galactosidase, lysosomal, encoded by (Ctsa and Glb1 and Galns and Neu1) or (Ctsa and Glb1).
- 2 h2o + keratan sulfate i, degradation product 36 → n-acetyl-d-glucosamine + H+ + sulfate + keratan sulfate i, degradation product 38 in the lysosome. Beta-N-Acetylhexosaminidase A, Lysosomal, encoded by Hexa or (Hexa and LOC100756663 and LOC100756951 and LOC100766960).
- h2o + keratan sulfate i, degradation product 38 → d-galactose + keratan sulfate i, degradation product 39 in the lysosome. beta-galactosidase, lysosomal, encoded by (Ctsa and Glb1 and Galns and Neu1) or (Ctsa and Glb1).
- h2o + keratan sulfate i, degradation product 39 → n-acetyl-d-glucosamine + keratan sulfate i, degradation product 40 in the lysosome. beta-N-acetylhexosaminidase, lysosomal, encoded by (Hexa and (LOC100756663 or LOC100756951 or LOC100766960)) or Hexa or LOC100756663 or LOC100756951 or LOC100766960.
- h2o + keratan sulfate i, degradation product 40 → d-galactose + keratan sulfate i, degradation product 41 in the lysosome. beta-galactosidase, lysosomal, encoded by (Ctsa and Glb1 and Galns and Neu1) or (Ctsa and Glb1).
- h2o + keratan sulfate i, degradation product 41 → n-acetyl-d-glucosamine + (alpha-d-mannosyl)2-beta-d-mannosyl-n-acetylglucosamine in the lysosome. beta-N-acetylhexosaminidase, lysosomal, encoded by (Hexa and (LOC100756663 or LOC100756951 or LOC100766960)) or Hexa or LOC100756663 or LOC100756951 or LOC100766960.
- h2o + keratan sulfate ii (core 2-linked), degradation product 1 ⇌ H+ + sulfate + keratan sulfate ii (core 2-linked), degradation product 2 in the lysosome. galactose-6-sulfate sulfatase, lysosomal, encoded by Ctsa and Glb1 and Galns and Neu1.
- 2 h2o + keratan sulfate ii (core 2-linked), degradation product 2 → 2 d-galactose + keratan sulfate ii (core 2-linked), degradation product 3 in the lysosome. beta-galactosidase, lysosomal, encoded by (Ctsa and Glb1 and Galns and Neu1) or (Ctsa and Glb1).
- 2 h2o + keratan sulfate ii (core 2-linked), degradation product 3 → n-acetyl-d-glucosamine + H+ + sulfate + keratan sulfate ii (core 2-linked), degradation product 5 in the lysosome. Beta-N-Acetylhexosaminidase A, Lysosomal, encoded by Hexa or (Hexa and LOC100756663 and LOC100756951 and LOC100766960).
- h2o + keratan sulfate ii (core 2-linked), degradation product 5 → d-galactose + keratan sulfate ii (core 2-linked), degradation product 6 in the lysosome. beta-galactosidase, lysosomal, encoded by (Ctsa and Glb1 and Galns and Neu1) or (Ctsa and Glb1).
- 2 h2o + keratan sulfate ii (core 2-linked), degradation product 6 → n-acetyl-d-glucosamine + H+ + sulfate + keratan sulfate ii (core 2-linked), degradation product 8 in the lysosome. Beta-N-Acetylhexosaminidase A, Lysosomal, encoded by Hexa or (Hexa and LOC100756663 and LOC100756951 and LOC100766960).
- h2o + keratan sulfate ii (core 2-linked), degradation product 8 → d-galactose + keratan sulfate ii (core 2-linked), degradation product 9 in the lysosome. beta-galactosidase, lysosomal, encoded by (Ctsa and Glb1 and Galns and Neu1) or (Ctsa and Glb1).
- h2o + keratan sulfate ii (core 2-linked), degradation product 9 → n-acetyl-d-glucosamine + f1alpha in the lysosome. beta-N-acetylhexosaminidase, lysosomal, encoded by (Hexa and (LOC100756663 or LOC100756951 or LOC100766960)) or Hexa or LOC100756663 or LOC100756951 or LOC100766960.
- h2o + f1alpha → d-galactose + core6 g in the lysosome. beta-galactosidase, lysosomal, encoded by (Ctsa and Glb1 and Galns and Neu1) or (Ctsa and Glb1).
- h2o + core6 g → n-acetyl-d-glucosamine + tn antigen g in the lysosome. N-acetylglucosaminidase, lysosomal, no gene assigned.
- H+ + tn antigen g + udp c9h11n2o12p2 → protein-linked serine residue (glycosaminoglycan attachment site) + udp-n-acetyl-d-galactosamine in the lysosome. Alpha-N-Acetylgalactosaminidase, encoded by Naga.
- H+ + tn antigen g + udp c9h11n2o12p2 → udp-n-acetyl-d-galactosamine + protein-linked serine or threonine residue (o-glycosylation site) in the lysosome. N-acetylgalactosaminidase, alpha-, encoded by Naga.
- h2o + keratan sulfate ii (core 2-linked), degradation product 3 ⇌ H+ + sulfate + keratan sulfate ii (core 2-linked), degradation product 4 in the lysosome. N-acetylglucosamine-6-sulfatase, lysosomal, encoded by Gns.
- h2o + keratan sulfate ii (core 2-linked), degradation product 4 → n-acetyl-d-glucosamine + keratan sulfate ii (core 2-linked), degradation product 5 in the lysosome. beta-N-acetylhexosaminidase, lysosomal, encoded by (Hexa and (LOC100756663 or LOC100756951 or LOC100766960)) or Hexa or LOC100756663 or LOC100756951 or LOC100766960.
- h2o + keratan sulfate ii (core 2-linked), degradation product 6 ⇌ H+ + sulfate + keratan sulfate ii (core 2-linked), degradation product 7 in the lysosome. N-acetylglucosamine-6-sulfatase, lysosomal, encoded by Gns.
- h2o + keratan sulfate ii (core 2-linked), degradation product 7 → n-acetyl-d-glucosamine + keratan sulfate ii (core 2-linked), degradation product 8 in the lysosome. beta-N-acetylhexosaminidase, lysosomal, encoded by (Hexa and (LOC100756663 or LOC100756951 or LOC100766960)) or Hexa or LOC100756663 or LOC100756951 or LOC100766960.
- h2o + keratan sulfate ii (core 4-linked), degradation product 1 ⇌ H+ + sulfate + keratan sulfate ii (core 4-linked), degradation product 2 in the lysosome. galactose-6-sulfate sulfatase, lysosomal, encoded by Ctsa and Glb1 and Galns and Neu1.
- 2 h2o + keratan sulfate ii (core 4-linked), degradation product 2 → 2 d-galactose + keratan sulfate ii (core 4-linked), degradation product 3 in the lysosome. beta-galactosidase, lysosomal, encoded by (Ctsa and Glb1 and Galns and Neu1) or (Ctsa and Glb1).
- 3 h2o + keratan sulfate ii (core 4-linked), degradation product 3 → 2 n-acetyl-d-glucosamine + H+ + sulfate + keratan sulfate ii (core 2-linked), degradation product 5 in the lysosome. Beta-N-Acetylhexosaminidase A, Lysosomal, encoded by Hexa or (Hexa and LOC100756663 and LOC100756951 and LOC100766960).
- h2o + keratan sulfate ii (core 4-linked), degradation product 3 ⇌ H+ + sulfate + keratan sulfate ii (core 4-linked), degradation product 4 in the lysosome. N-acetylglucosamine-6-sulfatase, lysosomal, encoded by Gns.
- 2 h2o + keratan sulfate ii (core 4-linked), degradation product 4 → 2 n-acetyl-d-glucosamine + keratan sulfate ii (core 2-linked), degradation product 5 in the lysosome. beta-N-acetylhexosaminidase, lysosomal, encoded by (Hexa and (LOC100756663 or LOC100756951 or LOC100766960)) or Hexa or LOC100756663 or LOC100756951 or LOC100766960.
- h2o + keratan sulfate i, degradation product 36 → H+ + sulfate + keratan sulfate i, degradation product 37 in the lysosome. N-acetylglucosamine-6-sulfatase, lysosomal, encoded by Gns.
- h2o + keratan sulfate i, degradation product 37 → n-acetyl-d-glucosamine + keratan sulfate i, degradation product 38 in the lysosome. beta-N-acetylhexosaminidase, lysosomal, encoded by (Hexa and (LOC100756663 or LOC100756951 or LOC100766960)) or Hexa or LOC100756663 or LOC100756951 or LOC100766960.
- h2o + keratan sulfate i, degradation product 33 → H+ + sulfate + keratan sulfate i, degradation product 34 in the lysosome. N-acetylglucosamine-6-sulfatase, lysosomal, encoded by Gns.
- h2o + keratan sulfate i, degradation product 34 → n-acetyl-d-glucosamine + keratan sulfate i, degradation product 35 in the lysosome. beta-N-acetylhexosaminidase, lysosomal, encoded by (Hexa and (LOC100756663 or LOC100756951 or LOC100766960)) or Hexa or LOC100756663 or LOC100756951 or LOC100766960.
- h2o + keratan sulfate i, degradation product 30 → H+ + sulfate + keratan sulfate i, degradation product 31 in the lysosome. N-acetylglucosamine-6-sulfatase, lysosomal, encoded by Gns.
- h2o + keratan sulfate i, degradation product 31 → n-acetyl-d-glucosamine + keratan sulfate i, degradation product 32 in the lysosome. beta-N-acetylhexosaminidase, lysosomal, encoded by (Hexa and (LOC100756663 or LOC100756951 or LOC100766960)) or Hexa or LOC100756663 or LOC100756951 or LOC100766960.
- h2o + keratan sulfate i, degradation product 27 → H+ + sulfate + keratan sulfate i, degradation product 28 in the lysosome. N-acetylglucosamine-6-sulfatase, lysosomal, encoded by Gns.
- h2o + keratan sulfate i, degradation product 28 → n-acetyl-d-glucosamine + keratan sulfate i, degradation product 29 in the lysosome. beta-N-acetylhexosaminidase, lysosomal, encoded by (Hexa and (LOC100756663 or LOC100756951 or LOC100766960)) or Hexa or LOC100756663 or LOC100756951 or LOC100766960.
- h2o + keratan sulfate i, degradation product 24 → H+ + sulfate + keratan sulfate i, degradation product 25 in the lysosome. N-acetylglucosamine-6-sulfatase, lysosomal, encoded by Gns.
- h2o + keratan sulfate i, degradation product 25 → n-acetyl-d-glucosamine + keratan sulfate i, degradation product 26 in the lysosome. beta-N-acetylhexosaminidase, lysosomal, encoded by (Hexa and (LOC100756663 or LOC100756951 or LOC100766960)) or Hexa or LOC100756663 or LOC100756951 or LOC100766960.
- h2o + keratan sulfate i, degradation product 21 → H+ + sulfate + keratan sulfate i, degradation product 22 in the lysosome. N-acetylglucosamine-6-sulfatase, lysosomal, encoded by Gns.
- h2o + keratan sulfate i, degradation product 22 → n-acetyl-d-glucosamine + keratan sulfate i, degradation product 23 in the lysosome. beta-N-acetylhexosaminidase, lysosomal, encoded by (Hexa and (LOC100756663 or LOC100756951 or LOC100766960)) or Hexa or LOC100756663 or LOC100756951 or LOC100766960.
- h2o + keratan sulfate i, degradation product 18 → H+ + sulfate + keratan sulfate i, degradation product 19 in the lysosome. N-acetylglucosamine-6-sulfatase, lysosomal, encoded by Gns.
- h2o + keratan sulfate i, degradation product 19 → n-acetyl-d-glucosamine + keratan sulfate i, degradation product 20 in the lysosome. beta-N-acetylhexosaminidase, lysosomal, encoded by (Hexa and (LOC100756663 or LOC100756951 or LOC100766960)) or Hexa or LOC100756663 or LOC100756951 or LOC100766960.
- h2o + keratan sulfate i, degradation product 15 → H+ + sulfate + keratan sulfate i, degradation product 16 in the lysosome. N-acetylglucosamine-6-sulfatase, lysosomal, encoded by Gns.
- h2o + keratan sulfate i, degradation product 16 → n-acetyl-d-glucosamine + keratan sulfate i, degradation product 17 in the lysosome. beta-N-acetylhexosaminidase, lysosomal, encoded by (Hexa and (LOC100756663 or LOC100756951 or LOC100766960)) or Hexa or LOC100756663 or LOC100756951 or LOC100766960.
- h2o + keratan sulfate i, degradation product 12 → H+ + sulfate + keratan sulfate i, degradation product 13 in the lysosome. N-acetylglucosamine-6-sulfatase, lysosomal, encoded by Gns.
- h2o + keratan sulfate i, degradation product 13 → n-acetyl-d-glucosamine + keratan sulfate i, degradation product 14 in the lysosome. beta-N-acetylhexosaminidase, lysosomal, encoded by (Hexa and (LOC100756663 or LOC100756951 or LOC100766960)) or Hexa or LOC100756663 or LOC100756951 or LOC100766960.
- h2o + keratan sulfate i, degradation product 9 → H+ + sulfate + keratan sulfate i, degradation product 10 in the lysosome. N-acetylglucosamine-6-sulfatase, lysosomal, encoded by Gns.
- h2o + keratan sulfate i, degradation product 10 → n-acetyl-d-glucosamine + keratan sulfate i, degradation product 11 in the lysosome. beta-N-acetylhexosaminidase, lysosomal, encoded by (Hexa and (LOC100756663 or LOC100756951 or LOC100766960)) or Hexa or LOC100756663 or LOC100756951 or LOC100766960.
- h2o + keratan sulfate i, degradation product 6 → H+ + sulfate + keratan sulfate i, degradation product 7 in the lysosome. N-acetylglucosamine-6-sulfatase, lysosomal, encoded by Gns.
- 2 h2o + keratan sulfate i, degradation product 7 → 2 n-acetyl-d-glucosamine + keratan sulfate i, degradation product 8 in the lysosome. beta-N-acetylhexosaminidase, lysosomal, encoded by (Hexa and (LOC100756663 or LOC100756951 or LOC100766960)) or Hexa or LOC100756663 or LOC100756951 or LOC100766960.
- h2o + keratan sulfate ii (core 2-linked) → n-acetylneuraminate + keratan sulfate ii (core 2-linked), degradation product 1 in the lysosome. sialidase, lysosomal, encoded by Ctsa and Glb1 and Galns and Neu1.
- h2o + keratan sulfate ii (core 4-linked) → n-acetylneuraminate + keratan sulfate ii (core 4-linked), degradation product 1 in the lysosome. sialidase, lysosomal, encoded by Ctsa and Glb1 and Galns and Neu1.

Genes: Naga, Hexa, LOC100756663, LOC100756951, LOC100766960, Fuca1, Ctsa, Glb1, Galns, Neu1, Aga, Gns